Phospholipid Biosynthesis CL(14:1(11Z)/15:1(9Z)/15:1(9Z)/16:0) (PW759146)

Organism: Escherichia coli
Category: Metabolic

Description:
Phospholipids are membrane components in E. coli. The major phospholipids of E. coli are phosphatidylethanolamine, phosphatidylglycerol and cardiolipin. All phospholipids contain sn-glycerol-3-phosphate esterified with fatty acids at the sn-1 and sn-2 positions. The reaction starts from a glycerone phosphate (dihydroxyacetone phosphate) produced in glycolysis. The glycerone phosphate is transformed to a sn-glycerol 3-phosphate (glycerol 3 phosphate) by NADPH driven glycerol-3-phosphate dehydrogenase. Sn-glycerol 3-phosphate is transformed to a 1-acyl-sn-glycerol 3-phosphate(1-oleyl-2-lyso-phosphatidate , 1-palmitoylglycerol 3-phosphate , 1-stearoyl-sn-glycerol 3-phosphate). This can be achieve by a sn-glycerol-3-phosphate 1-0-acyltransferase that interacts either with a long-chain acyl-CoA or with an acyl-[acp]. The 1-acyl-sn-glycerol 3-phosphate is transformed into a 1,2-diacyl-sn-glycerol 3-phosphate through a 1-acylglycerol-3-phosphate O-acyltransferase. This compound is then converted into a CPD-diacylglycerol through a CTP (phosphatidate cytididyltransferase. CPD-diacylglycerol can be transformed either to a L-1-phosphatidylserine or a L-1-phosphatidylglycerol-phosphate through a phosphatidylserine synthase or a phosphatidylglycerophosphate synthase respectively. The L-1-phosphatidylserine transforms into L-1-phosphatidylethanolamine through a phosphatidylserine decarboxylase, o the other hand L-1-phosphatidylglycerol-phosphate gets transformed into a L-1-phosphatidyl-glycerol through a phosphatidylglycerophosphatase. These 2 products combines produce a cardiolipin and a ethanolamine. The L-1 phosphatidyl-glycerol can also interact with cardiolipin synthase resulting in a glycerol and a cardiolipin.

Reactions among these elements:
1. Dihydroxyacetone phosphate + Hydrogen Ion + NADPH => NADP + Glycerol 3-phosphate; catalysed by glycerol-3-phosphate dehydrogenase (aerobic) (gpsA)
2. CDP-DG(14:1(11Z)/15:1(9Z)) + Glycerol 3-phosphate => PGP(14:1(11Z)/15:1(9Z)) + Hydrogen Ion + Cytidine monophosphate; catalysed by CDP-diacylglycerol--glycerol-3-phosphate 3-phosphatidyltransferase

Proteins:
Glycerol-3-phosphate dehydrogenase [NAD(P)+] (gpsA, P0A6S7); Glycerol-3-phosphate acyltransferase (plsB, P0A7A7); 1-acyl-sn-glycerol-3-phosphate acyltransferase (plsC, P26647); Phosphatidate cytidylyltransferase (cdsA, P0ABG1); CDP-diacylglycerol--serine O-phosphatidyltransferase (pssA, P23830); Phosphatidylserine decarboxylase proenzyme (psd, P0A8K1); CDP-diacylglycerol--glycerol-3-phosphate 3-phosphatidyltransferase (pgsA, P0ABF8); Phosphatidylglycerophosphatase B (pgpB, P0A924); Phosphatidylglycerophosphatase A (pgpA, P18200); Cardiolipin synthase C (clsC, P75919)

Metabolites:
Carbon dioxide; CDP-DG(14:1(11Z)/15:1(9Z)); Coenzyme A; Cytidine monophosphate; Cytidine triphosphate; DG(14:1(11Z)/15:1(9Z)/0:0); Dihydroxyacetone phosphate; Ethanolamine; Glycerol 3-phosphate; Hydrogen Ion; L-Serine; LysoPA(14:1(11Z)/0:0); NADP; NADPH; PE(14:1(11Z)/15:1(9Z)); PG(14:1(11Z)/15:1(9Z)); PGP(14:1(11Z)/15:1(9Z)); Phosphate; PS(14:1(11Z)/15:1(9Z)); Pyrophosphate; Water

References:
PMID 26443744